Nucleotide metabolism - Bacillus megaterium NBRC 15308 = ATCC 14581
KEGG pathway bmeg01232
Organism: Bacillus megaterium NBRC 15308 = ATCC 14581 (Prokaryotes > Bacteria > Bacilli > Priestia)
Derived from the reference map by orthology, which does not show that the pathway is active here.
Class: Pathway map

[Deoxyribonucleotide biosynthesis, ADP/GDP/CDP/UDP => dATP/dGTP/dCTP/dUTP (module M00053, complete in this genome)]
(1) ADP => dADP. dADP + Thioredoxin disulfide + H2O <=> Thioredoxin + ADP (R02017, EC 1.17.4.1). Catalysed by ribonucleoside-diphosphate reductase alpha chain: BG04_1397, BG04_1398, BG04_1875; ribonucleoside-diphosphate reductase beta chain: nrdB (BG04_1874).
(2) dADP <=> dATP. ATP + dADP <=> ADP + dATP (R01137, EC 2.7.4.6). Catalysed by nucleoside-diphosphate kinase: ndk (BG04_1246).
(3) New starting compound: GDP => dGDP. dGDP + Thioredoxin disulfide + H2O <=> GDP + Thioredoxin (R02019, EC 1.17.4.1). Catalysed by ribonucleoside-diphosphate reductase alpha chain: BG04_1397, BG04_1398, BG04_1875; ribonucleoside-diphosphate reductase beta chain: nrdB.
(4) dGDP <=> dGTP. ATP + dGDP <=> ADP + dGTP (R01857, EC 2.7.4.6). Catalysed by nucleoside-diphosphate kinase: ndk.
(5) New starting compound: CDP => dCDP. dCDP + Thioredoxin disulfide + H2O <=> Thioredoxin + CDP (R02024, EC 1.17.4.1). Catalysed by ribonucleoside-diphosphate reductase alpha chain: BG04_1397, BG04_1398, BG04_1875; ribonucleoside-diphosphate reductase beta chain: nrdB.
(6) dCDP <=> dCTP. ATP + dCDP <=> ADP + dCTP (R02326, EC 2.7.4.6). Catalysed by nucleoside-diphosphate kinase: ndk.
(7) New starting compound: UDP <=> dUDP. dUDP + Thioredoxin disulfide + H2O <=> Thioredoxin + UDP (R02018, EC 1.17.4.1). Catalysed by ribonucleoside-diphosphate reductase alpha chain: BG04_1397, BG04_1398, BG04_1875; ribonucleoside-diphosphate reductase beta chain: nrdB.
(8) dUDP <=> dUTP. ATP + dUDP <=> ADP + dUTP (R02331, EC 2.7.4.6). Catalysed by nucleoside-diphosphate kinase: ndk.

[Guanine ribonucleotide biosynthesis, IMP => GDP,GTP (module M00050, complete in this genome)]
(1) IMP => Xanthosine 5'-phosphate. IMP + NAD+ + H2O <=> Xanthosine 5'-phosphate + NADH + H+ (R01130, EC 1.1.1.205). Catalysed by IMP dehydrogenase: guaB (BG04_2289).
(2) Xanthosine 5'-phosphate => GMP. ATP + Xanthosine 5'-phosphate + Ammonia <=> AMP + Diphosphate + GMP (R01230, EC 6.3.5.2). Catalysed by GMP synthase (glutamine-hydrolysing): guaA (BG04_2552). Alternatively: ATP + Xanthosine 5'-phosphate + L-Glutamine + H2O <=> AMP + Diphosphate + GMP + L-Glutamate (R01231, EC 6.3.5.2). Catalysed by GMP synthase (glutamine-hydrolysing): guaA.
(3) GMP <=> GDP. ATP + GMP <=> ADP + GDP (R00332, EC 2.7.4.8). Catalysed by guanylate kinase: gmk (BG04_1161).
(4) GDP <=> GTP. ATP + GDP <=> ADP + GTP (R00330, EC 2.7.4.6). Catalysed by nucleoside-diphosphate kinase: ndk.

[Pyrimidine ribonucleotide biosynthesis, UMP => UDP/UTP,CDP/CTP (module M00052, complete in this genome)]
(1) UMP <=> UDP. ATP + UMP <=> ADP + UDP (R00158, EC 2.7.4.22). Catalysed by uridylate kinase: pyrH (BG04_1080).
(2) UDP <=> UTP. ATP + UDP <=> ADP + UTP (R00156, EC 2.7.4.6). Catalysed by nucleoside-diphosphate kinase: ndk.
(3) UTP => CTP. ATP + UTP + Ammonia <=> ADP + Orthophosphate + CTP (R00571, EC 6.3.4.2). Catalysed by CTP synthase: pyrG (BG04_2172). Alternatively: ATP + UTP + L-Glutamine + H2O <=> ADP + Orthophosphate + CTP + L-Glutamate (R00573, EC 6.3.4.2). Catalysed by CTP synthase: pyrG.
(4) CTP <=> CDP. ATP + CDP <=> ADP + CTP (R00570, EC 2.7.4.6). Catalysed by nucleoside-diphosphate kinase: ndk.

[Adenine ribonucleotide biosynthesis, IMP => ADP,ATP (module M00049, complete in this genome)]
(1) IMP => N6-(1,2-Dicarboxyethyl)-AMP. GTP + IMP + L-Aspartate <=> GDP + Orthophosphate + N6-(1,2-Dicarboxyethyl)-AMP (R01135, EC 6.3.4.4). Catalysed by adenylosuccinate synthase: purA (BG04_2254).
(2) N6-(1,2-Dicarboxyethyl)-AMP => AMP. N6-(1,2-Dicarboxyethyl)-AMP <=> Fumarate + AMP (R01083, EC 4.3.2.2). Catalysed by adenylosuccinate lyase: purB (BG04_2563).
(3) AMP <=> ADP. ATP + AMP <=> 2 ADP (R00127, EC 2.7.4.3). Catalysed by adenylate kinase: adk (BG04_2431).
(4) ADP <=> ATP. ATP + NDP <=> ADP + Nucleoside triphosphate (R00331, EC 2.7.4.6). Catalysed by nucleoside-diphosphate kinase: ndk.

[Pyrimidine deoxyribonucleotide biosynthesis, UDP => dTTP (module M00938, partly present)]
(1) UDP <=> dUDP. Reaction R02018 (BG04_1397, BG04_1398, BG04_1875, nrdB), as in step 7 of module M00053.
(2) dUDP <=> dUTP. Reaction R02331 (ndk), as in step 8 of module M00053.
(3) dUTP => dUMP. Reaction R02100. No gene is listed for this step.
(4) dUMP => dTMP. dUMP + 5,10-Methylenetetrahydrofolate <=> Dihydrofolate + dTMP (R02101, EC 2.1.1.45). Catalysed by thymidylate synthase: thyA (BG04_977).
(5) dTMP => dTDP. ATP + dTMP <=> ADP + dTDP (R02094, EC 2.7.4.9). Catalysed by dTMP kinase: tmk (BG04_2324).
(6) dTDP <=> dTTP. ATP + dTDP <=> ADP + dTTP (R02093, EC 2.7.4.6). Catalysed by nucleoside-diphosphate kinase: ndk.

[Adenine ribonucleotide degradation, AMP => Urate (module M00958, partly present)]
(1) AMP => IMP. Reaction R00181. No gene is listed for this step.
(2) IMP => Inosine. IMP + H2O <=> Inosine + Orthophosphate (R01126, EC 3.1.3.5). Catalysed by 5'-nucleotidase: BG04_909; 2',3'-cyclic-nucleotide 2'-phosphodiesterase / 3'-nucleotidase / 5'-nucleotidase: BG04_5167.
(3) From the substrate of step 1: AMP => Adenosine. AMP + H2O <=> Adenosine + Orthophosphate (R00183, EC 3.1.3.5). Catalysed by 5'-nucleotidase: BG04_909; 2',3'-cyclic-nucleotide 2'-phosphodiesterase / 3'-nucleotidase / 5'-nucleotidase: BG04_5167.
(4) Adenosine => Inosine. Adenosine + H2O <=> Inosine + Ammonia (R01560, EC 3.5.4.4). Catalysed by purine-nucleoside/S-methyl-5'-thioadenosine phosphorylase / adenosine deaminase: BG04_1186.
(5) Inosine <=> Hypoxanthine. Inosine + Orthophosphate <=> Hypoxanthine + alpha-D-Ribose 1-phosphate (R01863, EC 2.4.2.1). Catalysed by purine-nucleoside phosphorylase: BG04_1312; purine-nucleoside phosphorylase: deoD (BG04_940); purine-nucleoside/S-methyl-5'-thioadenosine phosphorylase / adenosine deaminase: BG04_1186.
(6) Hypoxanthine => Xanthine. Reaction R01768 or R01769. No gene is listed for this step.
(7) Xanthine => Urate. Reaction R02103 or R02107. No gene is listed for this step.

[Guanine ribonucleotide degradation, GMP => Urate (module M00959, partly present)]
(1) GMP => Guanosine. GMP + H2O <=> Guanosine + Orthophosphate (R01227, EC 3.1.3.5). Catalysed by 5'-nucleotidase: BG04_909; 2',3'-cyclic-nucleotide 2'-phosphodiesterase / 3'-nucleotidase / 5'-nucleotidase: BG04_5167.
(2) Guanosine <=> Guanine. Guanosine + Orthophosphate <=> Guanine + alpha-D-Ribose 1-phosphate (R02147, EC 2.4.2.1). Catalysed by purine-nucleoside phosphorylase: BG04_1312; purine-nucleoside phosphorylase: deoD; purine-nucleoside/S-methyl-5'-thioadenosine phosphorylase / adenosine deaminase: BG04_1186.
(3) Guanine => Xanthine. Reaction R01676. No gene is listed for this step.
(4) Xanthine => Urate. Reaction R02103 or R02107. No gene is listed for this step.

[Further reactions]
- Adenine <=> AMP. AMP + Diphosphate <=> Adenine + 5-Phospho-alpha-D-ribose 1-diphosphate (R00190, EC 2.4.2.7). Catalysed by adenine phosphoribosyltransferase: apt (BG04_1624).
- Adenine => Hypoxanthine. Adenine + H2O <=> Hypoxanthine + Ammonia (R01244, EC 3.5.4.2). Catalysed by adenine deaminase: BG04_2574, ade (BG04_2659).
- Hypoxanthine => IMP. IMP + Diphosphate <=> Hypoxanthine + 5-Phospho-alpha-D-ribose 1-diphosphate (R01132, EC 2.4.2.8). Catalysed by hypoxanthine phosphoribosyltransferase: hpt (BG04_2364).
- Deoxyguanosine => dGMP. ATP + Deoxyguanosine <=> ADP + dGMP (R01967, EC 2.7.1.113). Catalysed by deoxyguanosine kinase: BG04_2296.
- dGMP => Deoxyguanosine. dGMP + H2O <=> Deoxyguanosine + Orthophosphate (R01968, EC 3.1.3.5). Catalysed by 5'-nucleotidase: BG04_909; 2',3'-cyclic-nucleotide 2'-phosphodiesterase / 3'-nucleotidase / 5'-nucleotidase: BG04_5167.
- Deoxyguanosine <=> Guanine. Deoxyguanosine + Orthophosphate <=> Guanine + 2-Deoxy-D-ribose 1-phosphate (R01969, EC 2.4.2.1). Catalysed by purine-nucleoside phosphorylase: BG04_1312; purine-nucleoside phosphorylase: deoD.
- Guanine => GMP. GMP + Diphosphate <=> Guanine + 5-Phospho-alpha-D-ribose 1-diphosphate (R01229, EC 2.4.2.22, 2.4.2.8). Catalysed by hypoxanthine phosphoribosyltransferase: hpt; xanthine phosphoribosyltransferase: xpt (BG04_3742).
- dGMP <=> dGDP. ATP + dGMP <=> ADP + dGDP (R02090, EC 2.7.4.8). Catalysed by guanylate kinase: gmk.
- Cytosine => Uracil. Cytosine + H2O <=> Uracil + Ammonia (R00974, EC 3.5.4.1). Catalysed by cytosine/creatinine deaminase: BG04_3274.
- Uracil => UMP. UMP + Diphosphate <=> Uracil + 5-Phospho-alpha-D-ribose 1-diphosphate (R00966, EC 2.4.2.9). Catalysed by uracil phosphoribosyltransferase: upp (BG04_2153); pyrimidine operon attenuation protein / uracil phosphoribosyltransferase: pyrR (BG04_1176).
- UMP => Uridine. UMP + H2O <=> Uridine + Orthophosphate (R00963, EC 3.1.3.5). Catalysed by 5'-nucleotidase: BG04_909; 2',3'-cyclic-nucleotide 2'-phosphodiesterase / 3'-nucleotidase / 5'-nucleotidase: BG04_5167.
- Uridine => UMP. ATP + Uridine <=> ADP + UMP (R00964, EC 2.7.1.48). Catalysed by uridine kinase: udk (BG04_1595).
- Uridine => UMP. GTP + Uridine <=> GDP + UMP (R00968, EC 2.7.1.48). Catalysed by uridine kinase: udk.
- Uridine <=> Uracil. Uridine + Orthophosphate <=> Uracil + alpha-D-Ribose 1-phosphate (R01876, EC 2.4.2.2). Catalysed by pyrimidine-nucleoside phosphorylase: pdp (BG04_5320).
- CMP => Cytidine. CMP + H2O <=> Cytidine + Orthophosphate (R00511, EC 3.1.3.5). Catalysed by 5'-nucleotidase: BG04_909; 2',3'-cyclic-nucleotide 2'-phosphodiesterase / 3'-nucleotidase / 5'-nucleotidase: BG04_5167.
- Cytidine => CMP. ATP + Cytidine <=> ADP + CMP (R00513, EC 2.7.1.48). Catalysed by uridine kinase: udk.
- CMP <=> CDP. ATP + CMP <=> ADP + CDP (R00512, EC 2.7.4.25). Catalysed by CMP/dCMP kinase: cmk (BG04_1264).
- Cytidine => CMP. GTP + Cytidine <=> GDP + CMP (R00517, EC 2.7.1.48). Catalysed by uridine kinase: udk.
- Cytidine => Uridine. Cytidine + H2O <=> Uridine + Ammonia (R01878, EC 3.5.4.5). Catalysed by cytidine deaminase: cdd (BG04_1541), cdd (BG04_5318), BG04_5650.
- Cytidine <=> Cytosine. Cytidine + Orthophosphate <=> Cytosine + alpha-D-Ribose 1-phosphate (R02296, EC 2.4.2.2). Catalysed by pyrimidine-nucleoside phosphorylase: pdp.
- dCMP => dUMP. dCMP + H2O <=> dUMP + Ammonia (R01663, EC 3.5.4.12). Catalysed by dCMP deaminase: BG04_1568.
- dUMP => dUDP. ATP + dUMP <=> ADP + dUDP (R02098, EC 2.7.4.9). Catalysed by dTMP kinase: tmk.
- dUMP => Deoxyuridine. dUMP + H2O <=> Deoxyuridine + Orthophosphate (R02102, EC 3.1.3.5). Catalysed by 5'-nucleotidase: BG04_909; 2',3'-cyclic-nucleotide 2'-phosphodiesterase / 3'-nucleotidase / 5'-nucleotidase: BG04_5167.
- Deoxyuridine => dUMP. ATP + Deoxyuridine <=> ADP + dUMP (R02099, EC 2.7.1.21). Catalysed by thymidine kinase: tdk (BG04_2164).
- dCMP => Deoxycytidine. dCMP + H2O <=> Deoxycytidine + Orthophosphate (R01664, EC 3.1.3.5). Catalysed by 5'-nucleotidase: BG04_909; 2',3'-cyclic-nucleotide 2'-phosphodiesterase / 3'-nucleotidase / 5'-nucleotidase: BG04_5167.
- Deoxycytidine => dCMP. ATP + Deoxycytidine <=> ADP + dCMP (R01666, EC 2.7.1.74). Catalysed by deoxyadenosine/deoxycytidine kinase: dck (BG04_2295).
- dCMP <=> dCDP. ATP + dCMP <=> ADP + dCDP (R01665, EC 2.7.4.25). Catalysed by CMP/dCMP kinase: cmk.
- Deoxycytidine => Deoxyuridine. Deoxycytidine + H2O <=> Deoxyuridine + Ammonia (R02485, EC 3.5.4.5). Catalysed by cytidine deaminase: cdd, BG04_5650.
- dTMP => Thymidine. dTMP + H2O <=> Thymidine + Orthophosphate (R01569, EC 3.1.3.5). Catalysed by 5'-nucleotidase: BG04_909; 2',3'-cyclic-nucleotide 2'-phosphodiesterase / 3'-nucleotidase / 5'-nucleotidase: BG04_5167.
- Thymidine => dTMP. ATP + Thymidine <=> ADP + dTMP (R01567, EC 2.7.1.21). Catalysed by thymidine kinase: tdk.
- Thymidine <=> Thymine. Thymidine + Orthophosphate <=> Thymine + 2-Deoxy-D-ribose 1-phosphate (R01570, EC 2.4.2.2). Catalysed by pyrimidine-nucleoside phosphorylase: pdp.
- dTTP => dTMP. dTTP + H2O <=> dTMP + Diphosphate (R11323, EC 3.6.1.-). Catalysed by nucleoside triphosphate pyrophosphatase: maf (BG04_1663).
- Adenosine <=> Adenine. Adenosine + Orthophosphate <=> Adenine + alpha-D-Ribose 1-phosphate (R01561, EC 2.4.2.1). Catalysed by purine-nucleoside phosphorylase: BG04_1312; purine-nucleoside phosphorylase: deoD; purine-nucleoside/S-methyl-5'-thioadenosine phosphorylase / adenosine deaminase: BG04_1186.
- Xanthine => Xanthosine 5'-phosphate. Xanthosine 5'-phosphate + Diphosphate <=> Xanthine + 5-Phospho-alpha-D-ribose 1-diphosphate (R02142, EC 2.4.2.22, 2.4.2.8). Catalysed by hypoxanthine phosphoribosyltransferase: hpt; xanthine phosphoribosyltransferase: xpt.
- Xanthosine 5'-phosphate => Xanthosine. Xanthosine 5'-phosphate + H2O <=> Xanthosine + Orthophosphate (R02719, EC 3.1.3.5). Catalysed by 5'-nucleotidase: BG04_909; 2',3'-cyclic-nucleotide 2'-phosphodiesterase / 3'-nucleotidase / 5'-nucleotidase: BG04_5167.
- Xanthosine <=> Xanthine. Xanthosine + Orthophosphate <=> Xanthine + alpha-D-Ribose 1-phosphate (R02297, EC 2.4.2.1). Catalysed by purine-nucleoside phosphorylase: BG04_1312; purine-nucleoside phosphorylase: deoD.
- UTP => UMP. UTP + H2O <=> UMP + Diphosphate (R00662, EC 3.6.1.-). Catalysed by nucleoside triphosphate pyrophosphatase: maf.
- CTP => CMP. CTP + H2O <=> CMP + Diphosphate (R00515, EC 3.6.1.-). Catalysed by nucleoside triphosphate pyrophosphatase: maf.
- XTP => Xanthosine 5'-phosphate. XTP + H2O <=> Xanthosine 5'-phosphate + Diphosphate (R02720, EC 3.6.1.66). Catalysed by XTP/dITP diphosphohydrolase: rdgB (BG04_1694).
- dIDP <=> dITP. ATP + dIDP <=> ADP + dITP (R03530, EC 2.7.4.6). Catalysed by nucleoside-diphosphate kinase: ndk.
- dITP => 2'-Deoxyinosine 5'-phosphate. dITP + H2O <=> 2'-Deoxyinosine 5'-phosphate + Diphosphate (R03531, EC 3.6.1.66). Catalysed by XTP/dITP diphosphohydrolase: rdgB.
- 2'-Deoxyinosine 5'-phosphate => Deoxyinosine. 2'-Deoxyinosine 5'-phosphate + H2O <=> Deoxyinosine + Orthophosphate (R12958, EC 3.1.3.5). Catalysed by 5'-nucleotidase: BG04_909; 2',3'-cyclic-nucleotide 2'-phosphodiesterase / 3'-nucleotidase / 5'-nucleotidase: BG04_5167.
- Deoxyinosine <=> Hypoxanthine. Deoxyinosine + Orthophosphate <=> Hypoxanthine + 2-Deoxy-D-ribose 1-phosphate (R02748, EC 2.4.2.1). Catalysed by purine-nucleoside phosphorylase: BG04_1312; purine-nucleoside phosphorylase: deoD.
- XTP => XDP. XTP + H2O <=> XDP + Orthophosphate (R12589, EC 3.6.1.73). Catalysed by inosine/xanthosine triphosphatase: BG04_1820.
- ITP => IDP. ITP + H2O <=> IDP + Orthophosphate (R00719, EC 3.6.1.73). Catalysed by inosine/xanthosine triphosphatase: BG04_1820.
- IDP <=> ITP. ATP + IDP <=> ADP + ITP (R00722, EC 2.7.4.6). Catalysed by nucleoside-diphosphate kinase: ndk.
- dAMP <=> dADP. ATP + dAMP <=> ADP + dADP (R01547, EC 2.7.4.3). Catalysed by adenylate kinase: adk.
- dAMP => Deoxyadenosine. dAMP + H2O <=> Deoxyadenosine + Orthophosphate (R02088, EC 3.1.3.5). Catalysed by 5'-nucleotidase: BG04_909; 2',3'-cyclic-nucleotide 2'-phosphodiesterase / 3'-nucleotidase / 5'-nucleotidase: BG04_5167.
- Deoxyadenosine => dAMP. ATP + Deoxyadenosine <=> ADP + dAMP (R02089, EC 2.7.1.76). Catalysed by deoxyadenosine/deoxycytidine kinase: dck.
- Deoxyadenosine <=> Adenine. Deoxyadenosine + Orthophosphate <=> Adenine + 2-Deoxy-D-ribose 1-phosphate (R02557, EC 2.4.2.1). Catalysed by purine-nucleoside phosphorylase: BG04_1312; purine-nucleoside phosphorylase: deoD.

[Modules complete in this genome]
- Adenine ribonucleotide biosynthesis, IMP => ADP,ATP (M00049)
- Guanine ribonucleotide biosynthesis, IMP => GDP,GTP (M00050)
- Pyrimidine ribonucleotide biosynthesis, UMP => UDP/UTP,CDP/CTP (M00052)
- Deoxyribonucleotide biosynthesis, ADP/GDP/CDP/UDP => dATP/dGTP/dCTP/dUTP (M00053)
